bile acid 7beta-dehydroxylation in an organism or community that the file does not name
Subsystem of SRR22360834_bin.7 (ParkinsonLab/Chicken_microbiome), a genome-scale metabolic model of an organism or community that the file does not name. It holds 4 reactions and 1 gene.

reaction | equation | compartment | EC | gene rule | PMID
3alpha-Hydroxy-5beta-cholanate:NAD+ oxidoreductase | NAD + Lithocholate <-> H+ + NADH + 3-Oxo-5beta-cholanate | cytosol | 1.1.1.52 | k141_11485_921_2486 | -
3,7,12-trioxo-5beta-cholanate dehydrogenase | NAD + Cholate <-> H+ + NADH + (5beta,7alpha,12alpha)-7,12-dihydroxy-3-oxocholan-24-oate | cytosol | 1.1.1.52 | k141_11485_921_2486 | -
3alpha-hydroxycholanate dehydrogenase (NAD+) utilizing DCA | NAD + Deoxycholate <-> H+ + NADH + (5beta,12alpha)-12-hydroxy-3-oxocholan-24-oate | cytosol | 1.1.1.52 | k141_11485_921_2486 | -
3-alpha hydroxysteroid dehydrogenase, NAD+ dependent | NAD [cytosol] + Cholate [extracellular space] <-> H+ [cytosol] + NADH [cytosol] + (5beta,7alpha,12alpha)-7,12-dihydroxy-3-oxocholan-24-oate [extracellular space] | several | 1.1.1.52 | k141_11485_921_2486 | -